Medicago_truncatula_SEED_model (dengxiao01/model_contorl): Sulfur metabolism
Organism: Medicago truncatula
4 reactions and 3 genes.
The model file names no subsystems; reactions are grouped by the subsystem or pathway that their identifiers have in BiGG, VMH, KEGG or MetaCyc, so a group may be only a fragment of its pathway.

1. Sulfite:oxygen oxidoreductase, EC 1.8.3.1
   H2O + O2 + Sulfite => H2O2 + Sulfate + H+  (peroxisome_0)
   Genes: Medtr6g023975.1 or Medtr7g033410.1

2. AMP sulfite glutathione disulfide oxidoreductase adenosine 5 phosphosulfate forming, EC 1.8.4.9
   2 GSH + APS => AMP + H+ + Sulfite + Oxidized glutathione  (cytosol_0)
   Genes: Medtr2g023540.1

3. Sulfite:oxygen oxidoreductase, EC 1.8.3.1
   H2O + O2 + Sulfite => H2O2 + Sulfate + H+  (cytosol_0)
   Genes: Medtr6g023975.1 or Medtr7g033410.1

4. AMP sulfite glutathione disulfide oxidoreductase adenosine 5 phosphosulfate forming d0, EC 1.8.4.9
   2 GSH + APS => AMP + H+ + Sulfite + Oxidized glutathione  (stroma_0)
   Genes: Medtr2g023540.1

Genes: Medtr6g023975.1, Medtr7g033410.1, Medtr2g023540.1